Propanoate metabolism in Enterococcus faecium UAA722
Subsystem of AGORA2 Enterococcus faecium UAA722, a genome-scale metabolic model of Enterococcus faecium UAA722, version 2.01. It holds 4 reactions and 4 genes.

1. Acetoacetyl Coenzyme A:Acetate Coa-Transferase (AACOAT), EC 6.2.1.16
   Acetoacetate + ATP + CoA => Acetoacetyl-CoA + AMP + Diphosphate  (cytosol)
   Genes: SKE_RS09290 and unknown gene
   Rhea 16120; KEGG R01357; MetaNetX MNXR95136

2. 2-Oxobutanoate formate lyase (OBTFL), EC 2.3.1.54
   2-Oxobutanoate + CoA => Formate + Propanoyl-CoA  (cytosol)
   Genes: SKE_RS10455
   MetaNetX MNXR3938

3. Phosphate acetyltransferase (PTA2), EC 2.3.1.8
   phosphate + Propanoyl-CoA => CoA + Propanoyl phosphate  (cytosol)
   Genes: SKE_RS06170
   MetaNetX MNXR4501

4. Propionate kinase (PPAKr), EC 2.7.2.1
   ADP + Propanoyl phosphate <=> ATP + Propionate  (cytosol)
   Genes: SKE_RS13700
   MetaNetX MNXR4375